Pathway: Fatty acid metabolism - Pradoshia sp. D12
KEGG pathway prd01212
Organism: Pradoshia sp. D12 (Prokaryotes > Bacteria > Bacilli > Pradoshia)
Derived from the reference map by orthology, which does not show that the pathway is active here.
Class: Pathway map

## Fatty acid biosynthesis, elongation (module M00083, complete in this genome)
(1) Acetyl-[acyl-carrier protein] + Malonyl-[acyl-carrier protein] => Acetoacetyl-[acp]. Acetyl-[acyl-carrier protein] + Malonyl-[acyl-carrier protein] <=> Acetoacetyl-[acp] + CO2 + Acyl-carrier protein (R04355, EC 2.3.1.179). Catalysed by 3-oxoacyl-[acyl-carrier-protein] synthase II: fabF (F7984_04865), F7984_10685.
(2) Acetoacetyl-[acp] => (3R)-3-Hydroxybutanoyl-[acyl-carrier protein]. (3R)-3-Hydroxybutanoyl-[acyl-carrier protein] + NADP+ <=> Acetoacetyl-[acp] + NADPH + H+ (R04533, EC 1.1.1.100). Catalysed by 3-oxoacyl-[acyl-carrier protein] reductase: F7984_04240, fabG (F7984_06650), F7984_07180, F7984_07370, F7984_10110, F7984_10815, F7984_11995.
(3) (3R)-3-Hydroxybutanoyl-[acyl-carrier protein] => But-2-enoyl-[acyl-carrier protein]. (3R)-3-Hydroxybutanoyl-[acyl-carrier protein] <=> But-2-enoyl-[acyl-carrier protein] + H2O (R04428, EC 4.2.1.59). Catalysed by 3-hydroxyacyl-[acyl-carrier-protein] dehydratase: fabZ (F7984_17890).
(4) But-2-enoyl-[acyl-carrier protein] => Butyryl-[acp]. Butyryl-[acp] + NAD+ <=> But-2-enoyl-[acyl-carrier protein] + NADH + H+ (R04429, EC 1.3.1.9). Catalysed by enoyl-[acyl-carrier protein] reductase I: fabI (F7984_05010). Alternatively: Butyryl-[acp] + NADP+ <=> But-2-enoyl-[acyl-carrier protein] + NADPH + H+ (R04430, EC 1.3.1.10). Catalysed by enoyl-[acyl-carrier protein] reductase I: fabI.
(5) Butyryl-[acp] + Malonyl-[acyl-carrier protein] => 3-Oxohexanoyl-[acp]. Butyryl-[acp] + Malonyl-[acyl-carrier protein] <=> 3-Oxohexanoyl-[acp] + CO2 + Acyl-carrier protein (R04952, EC 2.3.1.179). Catalysed by 3-oxoacyl-[acyl-carrier-protein] synthase II: fabF, F7984_10685.
(6) 3-Oxohexanoyl-[acp] => (3R)-3-Hydroxyhexanoyl-[acyl-carrier protein]. (3R)-3-Hydroxyhexanoyl-[acyl-carrier protein] + NADP+ <=> 3-Oxohexanoyl-[acp] + NADPH + H+ (R04953, EC 1.1.1.100). Catalysed by 3-oxoacyl-[acyl-carrier protein] reductase: F7984_04240, fabG, F7984_07180, F7984_07370, F7984_10110, F7984_10815, F7984_11995.
(7) (3R)-3-Hydroxyhexanoyl-[acyl-carrier protein] => trans-Hex-2-enoyl-[acp]. (3R)-3-Hydroxyhexanoyl-[acyl-carrier protein] <=> trans-Hex-2-enoyl-[acp] + H2O (R04954, EC 4.2.1.59). Catalysed by 3-hydroxyacyl-[acyl-carrier-protein] dehydratase: fabZ.
(8) trans-Hex-2-enoyl-[acp] => Hexanoyl-[acp]. Hexanoyl-[acp] + NAD+ <=> trans-Hex-2-enoyl-[acp] + NADH + H+ (R04955, EC 1.3.1.9). Catalysed by enoyl-[acyl-carrier protein] reductase I: fabI. Alternatively: Hexanoyl-[acp] + NADP+ <=> trans-Hex-2-enoyl-[acp] + NADPH + H+ (R04956, EC 1.3.1.10). Catalysed by enoyl-[acyl-carrier protein] reductase I: fabI.
(9) Hexanoyl-[acp] + Malonyl-[acyl-carrier protein] => 3-Oxooctanoyl-[acp]. Hexanoyl-[acp] + Malonyl-[acyl-carrier protein] <=> 3-Oxooctanoyl-[acp] + CO2 + Acyl-carrier protein (R04957, EC 2.3.1.179). Catalysed by 3-oxoacyl-[acyl-carrier-protein] synthase II: fabF, F7984_10685.
(10) 3-Oxooctanoyl-[acp] => (3R)-3-Hydroxyoctanoyl-[acyl-carrier protein]. (3R)-3-Hydroxyoctanoyl-[acyl-carrier protein] + NADP+ <=> 3-Oxooctanoyl-[acp] + NADPH + H+ (R04536, EC 1.1.1.100). Catalysed by 3-oxoacyl-[acyl-carrier protein] reductase: F7984_04240, fabG, F7984_07180, F7984_07370, F7984_10110, F7984_10815, F7984_11995.
(11) (3R)-3-Hydroxyoctanoyl-[acyl-carrier protein] => trans-Oct-2-enoyl-[acp]. (3R)-3-Hydroxyoctanoyl-[acyl-carrier protein] <=> trans-Oct-2-enoyl-[acp] + H2O (R04537, EC 4.2.1.59). Catalysed by 3-hydroxyacyl-[acyl-carrier-protein] dehydratase: fabZ.
(12) trans-Oct-2-enoyl-[acp] => Octanoyl-[acp]. Octanoyl-[acp] + NAD+ <=> trans-Oct-2-enoyl-[acp] + NADH + H+ (R04958, EC 1.3.1.9). Catalysed by enoyl-[acyl-carrier protein] reductase I: fabI. Alternatively: Octanoyl-[acp] + NADP+ <=> trans-Oct-2-enoyl-[acp] + NADPH + H+ (R04959, EC 1.3.1.10). Catalysed by enoyl-[acyl-carrier protein] reductase I: fabI.
(13) Octanoyl-[acp] + Malonyl-[acyl-carrier protein] => 3-Oxodecanoyl-[acp]. Octanoyl-[acp] + Malonyl-[acyl-carrier protein] <=> 3-Oxodecanoyl-[acp] + CO2 + Acyl-carrier protein (R04960, EC 2.3.1.179). Catalysed by 3-oxoacyl-[acyl-carrier-protein] synthase II: fabF, F7984_10685.
(14) 3-Oxodecanoyl-[acp] => (3R)-3-Hydroxydecanoyl-[acyl-carrier protein]. (3R)-3-Hydroxydecanoyl-[acyl-carrier protein] + NADP+ <=> 3-Oxodecanoyl-[acp] + NADPH (R04534, EC 1.1.1.100). Catalysed by 3-oxoacyl-[acyl-carrier protein] reductase: F7984_04240, fabG, F7984_07180, F7984_07370, F7984_10110, F7984_10815, F7984_11995.
(15) (3R)-3-Hydroxydecanoyl-[acyl-carrier protein] => trans-Dec-2-enoyl-[acp]. (3R)-3-Hydroxydecanoyl-[acyl-carrier protein] <=> trans-Dec-2-enoyl-[acp] + H2O (R04535, EC 4.2.1.59). Catalysed by 3-hydroxyacyl-[acyl-carrier-protein] dehydratase: fabZ.
(16) trans-Dec-2-enoyl-[acp] => Decanoyl-[acp]. Decanoyl-[acp] + NAD+ <=> trans-Dec-2-enoyl-[acp] + NADH + H+ (R04961, EC 1.3.1.9). Catalysed by enoyl-[acyl-carrier protein] reductase I: fabI. Alternatively: Decanoyl-[acp] + NADP+ <=> trans-Dec-2-enoyl-[acp] + NADPH + H+ (R04962, EC 1.3.1.10). Catalysed by enoyl-[acyl-carrier protein] reductase I: fabI.
(17) Decanoyl-[acp] + Malonyl-[acyl-carrier protein] => 3-Oxododecanoyl-[acp]. Decanoyl-[acp] + Malonyl-[acyl-carrier protein] <=> 3-Oxododecanoyl-[acp] + CO2 + Acyl-carrier protein (R04963, EC 2.3.1.179). Catalysed by 3-oxoacyl-[acyl-carrier-protein] synthase II: fabF, F7984_10685.
(18) 3-Oxododecanoyl-[acp] => (3R)-3-Hydroxydodecanoyl-[acyl-carrier protein]. (3R)-3-Hydroxydodecanoyl-[acyl-carrier protein] + NADP+ <=> 3-Oxododecanoyl-[acp] + NADPH + H+ (R04964, EC 1.1.1.100). Catalysed by 3-oxoacyl-[acyl-carrier protein] reductase: F7984_04240, fabG, F7984_07180, F7984_07370, F7984_10110, F7984_10815, F7984_11995.
(19) (3R)-3-Hydroxydodecanoyl-[acyl-carrier protein] => trans-Dodec-2-enoyl-[acp]. (3R)-3-Hydroxydodecanoyl-[acyl-carrier protein] <=> trans-Dodec-2-enoyl-[acp] + H2O (R04965, EC 4.2.1.59). Catalysed by 3-hydroxyacyl-[acyl-carrier-protein] dehydratase: fabZ.
(20) trans-Dodec-2-enoyl-[acp] => Dodecanoyl-[acyl-carrier protein]. Dodecanoyl-[acyl-carrier protein] + NAD+ <=> trans-Dodec-2-enoyl-[acp] + NADH + H+ (R04724, EC 1.3.1.9). Catalysed by enoyl-[acyl-carrier protein] reductase I: fabI. Alternatively: Dodecanoyl-[acyl-carrier protein] + NADP+ <=> trans-Dodec-2-enoyl-[acp] + NADPH + H+ (R04725, EC 1.3.1.10). Catalysed by enoyl-[acyl-carrier protein] reductase I: fabI.
(21) Dodecanoyl-[acyl-carrier protein] + Malonyl-[acyl-carrier protein] => 3-Oxotetradecanoyl-[acp]. Dodecanoyl-[acyl-carrier protein] + Malonyl-[acyl-carrier protein] <=> 3-Oxotetradecanoyl-[acp] + CO2 + Acyl-carrier protein (R04726, EC 2.3.1.179). Catalysed by 3-oxoacyl-[acyl-carrier-protein] synthase II: fabF, F7984_10685.
(22) 3-Oxotetradecanoyl-[acp] => (3R)-3-Hydroxytetradecanoyl-[acyl-carrier protein]. (3R)-3-Hydroxytetradecanoyl-[acyl-carrier protein] + NADP+ <=> 3-Oxotetradecanoyl-[acp] + NADPH + H+ (R04566, EC 1.1.1.100). Catalysed by 3-oxoacyl-[acyl-carrier protein] reductase: F7984_04240, fabG, F7984_07180, F7984_07370, F7984_10110, F7984_10815, F7984_11995.
(23) (3R)-3-Hydroxytetradecanoyl-[acyl-carrier protein] => trans-Tetradec-2-enoyl-[acp]. (3R)-3-Hydroxytetradecanoyl-[acyl-carrier protein] <=> trans-Tetradec-2-enoyl-[acp] + H2O (R04568, EC 4.2.1.59). Catalysed by 3-hydroxyacyl-[acyl-carrier-protein] dehydratase: fabZ.
(24) trans-Tetradec-2-enoyl-[acp] => Tetradecanoyl-[acp]. Tetradecanoyl-[acp] + NAD+ <=> trans-Tetradec-2-enoyl-[acp] + NADH + H+ (R04966, EC 1.3.1.9). Catalysed by enoyl-[acyl-carrier protein] reductase I: fabI. Alternatively: Tetradecanoyl-[acp] + NADP+ <=> trans-Tetradec-2-enoyl-[acp] + NADPH + H+ (R04967, EC 1.3.1.10). Catalysed by enoyl-[acyl-carrier protein] reductase I: fabI.
(25) Tetradecanoyl-[acp] + Malonyl-[acyl-carrier protein] => 3-Oxohexadecanoyl-[acp]. Tetradecanoyl-[acp] + Malonyl-[acyl-carrier protein] <=> 3-Oxohexadecanoyl-[acp] + CO2 + Acyl-carrier protein (R04968, EC 2.3.1.179). Catalysed by 3-oxoacyl-[acyl-carrier-protein] synthase II: fabF, F7984_10685.
(26) 3-Oxohexadecanoyl-[acp] => (3R)-3-Hydroxypalmitoyl-[acyl-carrier protein]. (3R)-3-Hydroxypalmitoyl-[acyl-carrier protein] + NADP+ <=> 3-Oxohexadecanoyl-[acp] + NADPH + H+ (R04543, EC 1.1.1.100). Catalysed by 3-oxoacyl-[acyl-carrier protein] reductase: F7984_04240, fabG, F7984_07180, F7984_07370, F7984_10110, F7984_10815, F7984_11995.
(27) (3R)-3-Hydroxypalmitoyl-[acyl-carrier protein] => trans-Hexadec-2-enoyl-[acp]. (3R)-3-Hydroxypalmitoyl-[acyl-carrier protein] <=> trans-Hexadec-2-enoyl-[acp] + H2O (R04544, EC 4.2.1.59). Catalysed by 3-hydroxyacyl-[acyl-carrier-protein] dehydratase: fabZ.
(28) trans-Hexadec-2-enoyl-[acp] => Hexadecanoyl-[acp]. Hexadecanoyl-[acp] + NAD+ <=> trans-Hexadec-2-enoyl-[acp] + NADH + H+ (R04969, EC 1.3.1.9). Catalysed by enoyl-[acyl-carrier protein] reductase I: fabI. Alternatively: Hexadecanoyl-[acp] + NADP+ <=> trans-Hexadec-2-enoyl-[acp] + NADPH + H+ (R04970, EC 1.3.1.10). Catalysed by enoyl-[acyl-carrier protein] reductase I: fabI.

## beta-Oxidation (module M00087, complete in this genome)
(1) Palmitoyl-CoA => trans-Hexadec-2-enoyl-CoA. Palmitoyl-CoA + FAD <=> trans-Hexadec-2-enoyl-CoA + FADH2 (R01279, EC 1.3.8.7). Catalysed by acyl-CoA dehydrogenase: F7984_02795, F7984_07365, F7984_10090, F7984_10170, F7984_10185, F7984_10210, F7984_16030.
(2) trans-Hexadec-2-enoyl-CoA <=> (S)-3-Hydroxyhexadecanoyl-CoA. (S)-3-Hydroxyhexadecanoyl-CoA <=> trans-Hexadec-2-enoyl-CoA + H2O (R04738, EC 4.2.1.17). Catalysed by enoyl-CoA hydratase: F7984_14910.
(3) (S)-3-Hydroxyhexadecanoyl-CoA <=> 3-Oxopalmitoyl-CoA. (S)-3-Hydroxyhexadecanoyl-CoA + NAD+ <=> 3-Oxopalmitoyl-CoA + NADH + H+ (R04737, EC 1.1.1.35). Catalysed by 3-hydroxyacyl-CoA dehydrogenase: F7984_16555.
(4) 3-Oxopalmitoyl-CoA <=> Tetradecanoyl-CoA + Acetyl-CoA. Tetradecanoyl-CoA + Acetyl-CoA <=> CoA + 3-Oxopalmitoyl-CoA (R03991, EC 2.3.1.16). Catalysed by acetyl-CoA acyltransferase: F7984_09675, F7984_10205, F7984_16550.
(5) Tetradecanoyl-CoA => trans-Tetradec-2-enoyl-CoA. Tetradecanoyl-CoA + FAD <=> trans-Tetradec-2-enoyl-CoA + FADH2 (R03990, EC 1.3.8.7). Catalysed by acyl-CoA dehydrogenase: F7984_02795, F7984_07365, F7984_10090, F7984_10170, F7984_10185, F7984_10210, F7984_16030.
(6) trans-Tetradec-2-enoyl-CoA <=> (S)-3-Hydroxytetradecanoyl-CoA. (S)-3-Hydroxytetradecanoyl-CoA <=> trans-Tetradec-2-enoyl-CoA + H2O (R04740, EC 4.2.1.17). Catalysed by enoyl-CoA hydratase: F7984_14910.
(7) (S)-3-Hydroxytetradecanoyl-CoA <=> 3-Oxotetradecanoyl-CoA. (S)-3-Hydroxytetradecanoyl-CoA + NAD+ <=> 3-Oxotetradecanoyl-CoA + NADH (R04739, EC 1.1.1.35). Catalysed by 3-hydroxyacyl-CoA dehydrogenase: F7984_16555.
(8) 3-Oxotetradecanoyl-CoA <=> Lauroyl-CoA + Acetyl-CoA. Lauroyl-CoA + Acetyl-CoA <=> CoA + 3-Oxotetradecanoyl-CoA (R03858, EC 2.3.1.16). Catalysed by acetyl-CoA acyltransferase: F7984_09675, F7984_10205, F7984_16550.
(9) Lauroyl-CoA => 2-trans-Dodecenoyl-CoA. Lauroyl-CoA + FAD <=> 2-trans-Dodecenoyl-CoA + FADH2 (R03857, EC 1.3.8.7). Catalysed by acyl-CoA dehydrogenase: F7984_02795, F7984_07365, F7984_10090, F7984_10170, F7984_10185, F7984_10210, F7984_16030.
(10) 2-trans-Dodecenoyl-CoA <=> (S)-3-Hydroxydodecanoyl-CoA. (S)-3-Hydroxydodecanoyl-CoA <=> 2-trans-Dodecenoyl-CoA + H2O (R04170, EC 4.2.1.17). Catalysed by enoyl-CoA hydratase: F7984_14910.
(11) (S)-3-Hydroxydodecanoyl-CoA <=> 3-Oxododecanoyl-CoA. (S)-3-Hydroxydodecanoyl-CoA + NAD+ <=> 3-Oxododecanoyl-CoA + NADH + H+ (R04741, EC 1.1.1.35). Catalysed by 3-hydroxyacyl-CoA dehydrogenase: F7984_16555.
(12) 3-Oxododecanoyl-CoA <=> Decanoyl-CoA + Acetyl-CoA. Decanoyl-CoA + Acetyl-CoA <=> CoA + 3-Oxododecanoyl-CoA (R04742, EC 2.3.1.16). Catalysed by acetyl-CoA acyltransferase: F7984_09675, F7984_10205, F7984_16550.
(13) Decanoyl-CoA => trans-Dec-2-enoyl-CoA. Decanoyl-CoA + FAD <=> trans-Dec-2-enoyl-CoA + FADH2 (R04754, EC 1.3.8.7). Catalysed by acyl-CoA dehydrogenase: F7984_02795, F7984_07365, F7984_10090, F7984_10170, F7984_10185, F7984_10210, F7984_16030.
(14) trans-Dec-2-enoyl-CoA <=> (S)-Hydroxydecanoyl-CoA. (S)-Hydroxydecanoyl-CoA <=> trans-Dec-2-enoyl-CoA + H2O (R04744, EC 4.2.1.17). Catalysed by enoyl-CoA hydratase: F7984_14910.
(15) (S)-Hydroxydecanoyl-CoA <=> 3-Oxodecanoyl-CoA. (S)-Hydroxydecanoyl-CoA + NAD+ <=> 3-Oxodecanoyl-CoA + NADH + H+ (R04743, EC 1.1.1.35). Catalysed by 3-hydroxyacyl-CoA dehydrogenase: F7984_16555.
(16) 3-Oxodecanoyl-CoA <=> Octanoyl-CoA + Acetyl-CoA. Octanoyl-CoA + Acetyl-CoA <=> CoA + 3-Oxodecanoyl-CoA (R03778, EC 2.3.1.16). Catalysed by acetyl-CoA acyltransferase: F7984_09675, F7984_10205, F7984_16550.
(17) Octanoyl-CoA => trans-Oct-2-enoyl-CoA. Octanoyl-CoA + FAD <=> trans-Oct-2-enoyl-CoA + FADH2 (R03777, EC 1.3.8.7). Catalysed by acyl-CoA dehydrogenase: F7984_02795, F7984_07365, F7984_10090, F7984_10170, F7984_10185, F7984_10210, F7984_16030.
(18) trans-Oct-2-enoyl-CoA <=> (S)-3-Hydroxyoctanoyl-CoA. (S)-3-Hydroxyoctanoyl-CoA <=> trans-Oct-2-enoyl-CoA + H2O (R04746, EC 4.2.1.17). Catalysed by enoyl-CoA hydratase: F7984_14910.
(19) (S)-3-Hydroxyoctanoyl-CoA <=> 3-Oxooctanoyl-CoA. (S)-3-Hydroxyoctanoyl-CoA + NAD+ <=> 3-Oxooctanoyl-CoA + NADH + H+ (R04745, EC 1.1.1.35). Catalysed by 3-hydroxyacyl-CoA dehydrogenase: F7984_16555.
(20) 3-Oxooctanoyl-CoA <=> Hexanoyl-CoA + Acetyl-CoA. Hexanoyl-CoA + Acetyl-CoA <=> CoA + 3-Oxooctanoyl-CoA (R04747, EC 2.3.1.16). Catalysed by acetyl-CoA acyltransferase: F7984_09675, F7984_10205, F7984_16550.
(21) Hexanoyl-CoA => trans-Hex-2-enoyl-CoA. Hexanoyl-CoA + FAD <=> trans-Hex-2-enoyl-CoA + FADH2 (R04751, EC 1.3.8.1, 1.3.8.7). Catalysed by butyryl-CoA dehydrogenase: F7984_18180; acyl-CoA dehydrogenase: F7984_02795, F7984_07365, F7984_10090, F7984_10170, F7984_10185, F7984_10210, F7984_16030.
(22) trans-Hex-2-enoyl-CoA <=> (S)-Hydroxyhexanoyl-CoA. Reaction R04749. No gene is listed for this step.
(23) (S)-Hydroxyhexanoyl-CoA <=> 3-Oxohexanoyl-CoA. (S)-Hydroxyhexanoyl-CoA + NAD+ <=> 3-Oxohexanoyl-CoA + NADH + H+ (R04748, EC 1.1.1.35). Catalysed by 3-hydroxyacyl-CoA dehydrogenase: F7984_16555.
(24) 3-Oxohexanoyl-CoA <=> Butanoyl-CoA + Acetyl-CoA. Acetyl-CoA + Butanoyl-CoA <=> CoA + 3-Oxohexanoyl-CoA (R01177, EC 2.3.1.16, 2.3.1.9). Catalysed by acetyl-CoA C-acetyltransferase: F7984_10180, F7984_18195; acetyl-CoA acyltransferase: F7984_09675, F7984_10205, F7984_16550.
(25) Butanoyl-CoA <=> Crotonoyl-CoA. Butanoyl-CoA + FAD <=> FADH2 + Crotonoyl-CoA (R01175, EC 1.3.8.1, 1.3.8.7). Catalysed by butyryl-CoA dehydrogenase: F7984_18180; acyl-CoA dehydrogenase: F7984_02795, F7984_07365, F7984_10090, F7984_10170, F7984_10185, F7984_10210, F7984_16030.
(26) Crotonoyl-CoA <=> (S)-3-Hydroxybutanoyl-CoA. (S)-3-Hydroxybutanoyl-CoA <=> Crotonoyl-CoA + H2O (R03026, EC 4.2.1.17). Catalysed by enoyl-CoA hydratase: F7984_14910.
(27) (S)-3-Hydroxybutanoyl-CoA <=> Acetoacetyl-CoA. (S)-3-Hydroxybutanoyl-CoA + NAD+ <=> Acetoacetyl-CoA + NADH + H+ (R01975, EC 1.1.1.35). Catalysed by 3-hydroxyacyl-CoA dehydrogenase: F7984_16555.
(28) Acetoacetyl-CoA <=> Acetyl-CoA. 2 Acetyl-CoA <=> CoA + Acetoacetyl-CoA (R00238, EC 2.3.1.16, 2.3.1.9). Catalysed by acetyl-CoA C-acetyltransferase: F7984_10180, F7984_18195; acetyl-CoA acyltransferase: F7984_09675, F7984_10205, F7984_16550.

## Fatty acid biosynthesis, initiation (module M00082, complete in this genome)
(1) Acetyl-CoA => Malonyl-CoA. ATP + Acetyl-CoA + HCO3- <=> ADP + Orthophosphate + Malonyl-CoA (R00742, EC 6.4.1.2). Catalysed by acetyl-CoA carboxylase, biotin carboxylase subunit: F7984_08740, accC (F7984_13270); acetyl-CoA carboxylase carboxyl transferase subunit alpha: accA (F7984_15180); acetyl-CoA carboxylase carboxyl transferase subunit beta: F7984_15185; acetyl-CoA carboxylase biotin carboxyl carrier protein: F7984_08745, accB (F7984_13275).
(2) Malonyl-CoA => Malonyl-[acyl-carrier protein]. Malonyl-CoA + Acyl-carrier protein <=> CoA + Malonyl-[acyl-carrier protein] (R01626, EC 2.3.1.39). Catalysed by [acyl-carrier-protein] S-malonyltransferase: fabD (F7984_06645).
(3) From the substrate of step 1: Acetyl-CoA => Acetyl-[acyl-carrier protein]. Reaction R01624. No gene is listed for this step.
(4) Acetyl-[acyl-carrier protein] + Malonyl-[acyl-carrier protein] => Acetoacetyl-[acp]. Reaction R04355 (fabF, F7984_10685), as in step 1 of module M00083.
Alternative to steps 3-4: Acetyl-CoA + Malonyl-[acyl-carrier protein] => Acetoacetyl-[acp]. Acetyl-CoA + Malonyl-[acyl-carrier protein] <=> Acetoacetyl-[acp] + CoA + CO2 (R10707, EC 2.3.1.180). Catalysed by 3-oxoacyl-[acyl-carrier-protein] synthase III: F7984_04860.

## Further reactions
Hexadecanoic acid => Palmitoyl-CoA. ATP + Hexadecanoic acid + CoA <=> AMP + Palmitoyl-CoA + Diphosphate (R01280, EC 6.2.1.3). Catalysed by long-chain-fatty-acid---CoA ligase: F7984_02805, F7984_04205, F7984_07355, F7984_09360, F7984_09385, F7984_10225, F7984_14920, F7984_16020.
Hexadecanoyl-[acp] => 3-Oxostearoyl-[acp]. Hexadecanoyl-[acp] + Malonyl-[acyl-carrier protein] <=> 3-Oxostearoyl-[acp] + Acyl-carrier protein + CO2 (R07762, EC 2.3.1.179). Catalysed by 3-oxoacyl-[acyl-carrier-protein] synthase II: fabF, F7984_10685.
3-Oxostearoyl-[acp] => (3R)-3-Hydroxyoctadecanoyl-[acyl-carrier protein]. 3-Oxostearoyl-[acp] + NADPH + H+ <=> (3R)-3-Hydroxyoctadecanoyl-[acyl-carrier protein] + NADP+ (R07763, EC 1.1.1.100). Catalysed by 3-oxoacyl-[acyl-carrier protein] reductase: F7984_04240, fabG, F7984_07180, F7984_07370, F7984_10110, F7984_10815, F7984_11995.
(3R)-3-Hydroxyoctadecanoyl-[acyl-carrier protein] => (2E)-Octadecenoyl-[acp]. (3R)-3-Hydroxyoctadecanoyl-[acyl-carrier protein] <=> (2E)-Octadecenoyl-[acp] + H2O (R07764, EC 2.3.1.-, 4.2.1.-). Catalysed by 3-hydroxyacyl-[acyl-carrier-protein] dehydratase: fabZ.
(2E)-Octadecenoyl-[acp] => Octadecanoyl-[acyl-carrier protein]. (2E)-Octadecenoyl-[acp] + NADH + H+ <=> Octadecanoyl-[acyl-carrier protein] + NAD+ (R07765, EC 1.3.1.9). Catalysed by enoyl-[acyl-carrier protein] reductase I: fabI.

## Modules complete in this genome
beta-Oxidation, acyl-CoA synthesis (M00086)
Fatty acid biosynthesis, initiation (M00082)
Fatty acid biosynthesis, elongation (M00083)
beta-Oxidation (M00087)
